One subsystem of AGORA2 Escherichia coli KTE118, a genome-scale metabolic model of Escherichia coli KTE118, version 2.01: 1135 reactions (part 5 of 6).

reaction | equation | compartment | EC | gene rule | PMID
Menaquinone 7 secretion, periplasmatic | Menaquinone 7 [cytosol] => Menaquinone 7 [periplasm] | several | - | - | -
Menaquinone 7 diffusion extracellular to periplasm | Menaquinone 7 [extracellular space] <=> Menaquinone 7 [periplasm] | several | - | - | -
Morphine 3-Glucuronide diffusion extracellular to periplasm | Morphine 3-Glucuronide [extracellular space] <=> Morphine 3-Glucuronide [periplasm] | several | - | - | -
Glucuronate transport in via proton symport Morphine 3-Glucuronide, periplasmatic | H+ [periplasm] + Morphine 3-Glucuronide [periplasm] => H+ [cytosol] + Morphine 3-Glucuronide [cytosol] | several | - | - | -
Morphine 6-Glucuronide diffusion extracellular to periplasm | Morphine 6-Glucuronide [extracellular space] <=> Morphine 6-Glucuronide [periplasm] | several | - | - | -
Glucuronate transport in via proton symport Morphine 6-Glucuronide, periplasmatic | H+ [periplasm] + Morphine 6-Glucuronide [periplasm] => H+ [cytosol] + Morphine 6-Glucuronide [cytosol] | several | - | - | -
beta-glucuronidase reaction product export Morphine, periplasmatic | Morphine [cytosol] => Morphine [periplasm] | several | - | - | -
Morphine diffusion extracellular to periplasm | Morphine [extracellular space] <=> Morphine [periplasm] | several | - | - | -
methanesulfonate diffusion extracellular to periplasm | methanesulfonate [extracellular space] <=> methanesulfonate [periplasm] | several | - | - | -
methanesulfonate transport via ABC system (periplasm), periplasmatic | ATP [cytosol] + H2O [cytosol] + methanesulfonate [periplasm] => ADP [cytosol] + H+ [cytosol] + methanesulfonate [cytosol] + phosphate [cytosol] | several | - | - | -
Transport of Thf, Extracellular , periplasmatic | 5-Methyltetrahydrofolate [cytosol] => 5-Methyltetrahydrofolate [periplasm] | several | - | - | -
Metronidazole Beta-D-Glucuronide diffusion extracellular to periplasm | Metronidazole Beta-D-Glucuronide [extracellular space] <=> Metronidazole Beta-D-Glucuronide [periplasm] | several | - | - | -
Glucuronate transport in via proton symport Metronidazole Beta-D-Glucuronide, periplasmatic | H+ [periplasm] + Metronidazole Beta-D-Glucuronide [periplasm] => H+ [cytosol] + Metronidazole Beta-D-Glucuronide [cytosol] | several | - | - | -
beta-glucuronidase reaction product export Metronidazole, periplasmatic | Metronidazole [cytosol] => Metronidazole [periplasm] | several | - | - | -
Metronidazole diffusion extracellular to periplasm | Metronidazole [extracellular space] <=> Metronidazole [periplasm] | several | - | - | -
Sodium diffusion extracellular to periplasm | Sodium [extracellular space] <=> Sodium [periplasm] | several | - | - | -
Nicotinic acid transport by proton symport reversible, periplasmatic | H+ [cytosol] + Nicotinate [cytosol] <=> H+ [periplasm] + Nicotinate [periplasm] | several | - | - | -
Nicotinate diffusion extracellular to periplasm | Nicotinate [extracellular space] <=> Nicotinate [periplasm] | several | - | - | -
Sodium Proton Antiporter (H:Na Is 1:1), periplasmatic | H+ [periplasm] + Sodium [cytosol] <=> H+ [cytosol] + Sodium [periplasm] | several | - | - | -
Nicotinamide transport by proton symport reversible, periplasmatic | H+ [cytosol] + Nicotinamide [cytosol] <=> H+ [periplasm] + Nicotinamide [periplasm] | several | - | - | -
Nicotinamide diffusion extracellular to periplasm | Nicotinamide [extracellular space] <=> Nicotinamide [periplasm] | several | - | - | -
Transport of Ammonium ion, periplasmatic | Ammonium [periplasm] <=> Ammonium [cytosol] | several | - | - | -
Ammonium diffusion extracellular to periplasm | Ammonium [extracellular space] <=> Ammonium [periplasm] | several | - | - | -
NMN diffusion extracellular to periplasm | NMN [extracellular space] <=> NMN [periplasm] | several | - | - | -
NMN permease, periplasmatic | NMN [periplasm] => NMN [cytosol] | several | - | - | -
Nitrite diffusion extracellular to periplasm | Nitrite [extracellular space] <=> Nitrite [periplasm] | several | - | - | -
nitrite transport in via proton symport, irreversible, periplasmatic | H+ [periplasm] + Nitrite [periplasm] => H+ [cytosol] + Nitrite [cytosol] | several | - | - | -
nitrate transport in via nitrite antiport, periplasmatic | Nitrite [cytosol] + Nitrate [periplasm] => Nitrite [periplasm] + Nitrate [cytosol] | several | - | - | -
Nitrate diffusion extracellular to periplasm | Nitrate [extracellular space] <=> Nitrate [periplasm] | several | - | - | -
nitrate transport via ABC system, periplasmatic | ATP [cytosol] + H2O [cytosol] + Nitrate [periplasm] => ADP [cytosol] + H+ [cytosol] + Nitrate [cytosol] + phosphate [cytosol] | several | 3.6.3.26 | - | -
nitrate transport in via proton symport, periplasmatic | H+ [periplasm] + Nitrate [periplasm] => H+ [cytosol] + Nitrate [cytosol] | several | - | - | -
Nisoldipine (M5) Glucuronide diffusion extracellular to periplasm | Nisoldipine (M5) Glucuronide [extracellular space] <=> Nisoldipine (M5) Glucuronide [periplasm] | several | - | - | -
Glucuronate transport in via proton symport Nisoldipine (M5) Glucuronide, periplasmatic | H+ [periplasm] + Nisoldipine (M5) Glucuronide [periplasm] => H+ [cytosol] + Nisoldipine (M5) Glucuronide [cytosol] | several | - | - | -
beta-glucuronidase reaction product export Nisoldipine (M5), periplasmatic | Nisoldipine (M5) [cytosol] => Nisoldipine (M5) [periplasm] | several | - | - | -
Nisoldipine (M5) diffusion extracellular to periplasm | Nisoldipine (M5) [extracellular space] <=> Nisoldipine (M5) [periplasm] | several | - | - | -
Norverapamil Glucuronide diffusion extracellular to periplasm | Norverapamil Glucuronide [extracellular space] <=> Norverapamil Glucuronide [periplasm] | several | - | - | -
Glucuronate transport in via proton symport Norverapamil Glucuronide, periplasmatic | H+ [periplasm] + Norverapamil Glucuronide [periplasm] => H+ [cytosol] + Norverapamil Glucuronide [cytosol] | several | - | - | -
Norverapamil diffusion extracellular to periplasm | Norverapamil [extracellular space] <=> Norverapamil [periplasm] | several | - | - | -
N-Hydroxylated Phenacetin Glucuronide diffusion extracellular to periplasm | N-Hydroxylated Phenacetin Glucuronide [extracellular space] <=> N-Hydroxylated Phenacetin Glucuronide [periplasm] | several | - | - | -
Glucuronate transport in via proton symport N-Hydroxylated Phenacetin Glucuronide, periplasmatic | N-Hydroxylated Phenacetin Glucuronide [periplasm] + H+ [periplasm] => N-Hydroxylated Phenacetin Glucuronide [cytosol] + H+ [cytosol] | several | - | - | -
beta-glucuronidase reaction product export N-Hydroxylated Phenacetin, periplasmatic | N-Hydroxylated Phenacetin [cytosol] => N-Hydroxylated Phenacetin [periplasm] | several | - | - | -
N-Hydroxylated Phenacetin diffusion extracellular to periplasm | N-Hydroxylated Phenacetin [extracellular space] <=> N-Hydroxylated Phenacetin [periplasm] | several | - | - | -
O2 transport in via diffusion, periplasmatic | O2 [periplasm] => O2 [cytosol] | several | - | - | -
O2 diffusion extracellular to periplasm | O2 [extracellular space] <=> O2 [periplasm] | several | - | - | -
octadecanoate (n-C18:0) diffusion extracellular to periplasm | octadecanoate (n-C18:0) [extracellular space] <=> octadecanoate (n-C18:0) [periplasm] | several | - | - | -
Octadecanoate transport via proton symport, periplasmatic | H+ [periplasm] + octadecanoate (n-C18:0) [periplasm] => H+ [cytosol] + octadecanoate (n-C18:0) [cytosol] | several | - | - | -
O-Desmethylepigalantamine Glucuronide diffusion extracellular to periplasm | O-Desmethylepigalantamine Glucuronide [extracellular space] <=> O-Desmethylepigalantamine Glucuronide [periplasm] | several | - | - | -
Glucuronate transport in via proton symport O-Desmethylepigalantamine Glucuronide, periplasmatic | H+ [periplasm] + O-Desmethylepigalantamine Glucuronide [periplasm] => H+ [cytosol] + O-Desmethylepigalantamine Glucuronide [cytosol] | several | - | - | -
beta-glucuronidase reaction product export O-Desmethylepigalantamine, periplasmatic | O-Desmethylepigalantamine [cytosol] => O-Desmethylepigalantamine [periplasm] | several | - | - | -
O-Desmethylepigalantamine diffusion extracellular to periplasm | O-Desmethylepigalantamine [extracellular space] <=> O-Desmethylepigalantamine [periplasm] | several | - | - | -
O-Desmethylgalantamine Glucuronide diffusion extracellular to periplasm | O-Desmethylgalantamine Glucuronide [extracellular space] <=> O-Desmethylgalantamine Glucuronide [periplasm] | several | - | - | -
Glucuronate transport in via proton symport O-Desmethylgalantamine Glucuronide, periplasmatic | H+ [periplasm] + O-Desmethylgalantamine Glucuronide [periplasm] => H+ [cytosol] + O-Desmethylgalantamine Glucuronide [cytosol] | several | - | - | -
beta-glucuronidase reaction product export O-Desmethylgalantamine, periplasmatic | O-Desmethylgalantamine [cytosol] => O-Desmethylgalantamine [periplasm] | several | - | - | -
O-Desmethylgalantamine diffusion extracellular to periplasm | O-Desmethylgalantamine [extracellular space] <=> O-Desmethylgalantamine [periplasm] | several | - | - | -
Etravarine Monohydroxylated Glucuronide (M7) diffusion extracellular to periplasm | Etravarine Monohydroxylated Glucuronide (M7) [extracellular space] <=> Etravarine Monohydroxylated Glucuronide (M7) [periplasm] | several | - | - | -
Glucuronate transport in via proton symport Etravarine Monohydroxylated Glucuronide (M7), periplasmatic | H+ [periplasm] + Etravarine Monohydroxylated Glucuronide (M7) [periplasm] => H+ [cytosol] + Etravarine Monohydroxylated Glucuronide (M7) [cytosol] | several | - | - | -
beta-glucuronidase reaction product export Etravarine Monohydroxylated (M1  M2  M3), periplasmatic | Etravarine Monohydroxylated (M1, M2, M3) [cytosol] => Etravarine Monohydroxylated (M1, M2, M3) [periplasm] | several | - | - | -
Etravarine Monohydroxylated (M1, M2, M3) diffusion extracellular to periplasm | Etravarine Monohydroxylated (M1, M2, M3) [extracellular space] <=> Etravarine Monohydroxylated (M1, M2, M3) [periplasm] | several | - | - | -
Phenobarbital O-Glucuronide diffusion extracellular to periplasm | Phenobarbital O-Glucuronide [extracellular space] <=> Phenobarbital O-Glucuronide [periplasm] | several | - | - | -
Glucuronate transport in via proton symport Phenobarbital O-Glucuronide, periplasmatic | H+ [periplasm] + Phenobarbital O-Glucuronide [periplasm] => H+ [cytosol] + Phenobarbital O-Glucuronide [cytosol] | several | - | - | -
beta-glucuronidase reaction product export P-Hydroxyphenobarbital, periplasmatic | P-Hydroxyphenobarbital [cytosol] => P-Hydroxyphenobarbital [periplasm] | several | - | - | -
P-Hydroxyphenobarbital diffusion extracellular to periplasm | P-Hydroxyphenobarbital [extracellular space] <=> P-Hydroxyphenobarbital [periplasm] | several | - | - | -
Oxalate secretion by diffusion, periplasmatic | oxalate(2-) [cytosol] => oxalate(2-) [periplasm] | several | - | - | -
oxalate(2-) diffusion extracellular to periplasm | oxalate(2-) [extracellular space] <=> oxalate(2-) [periplasm] | several | - | - | -
phenylacetate diffusion extracellular to periplasm | phenylacetate [extracellular space] <=> phenylacetate [periplasm] | several | - | - | -
phenylacetate transport in via proton symporter, periplasmatic | H+ [periplasm] + phenylacetate [periplasm] <=> H+ [cytosol] + phenylacetate [cytosol] | several | - | - | -
Lead diffusion extracellular to periplasm | Lead [extracellular space] <=> Lead [periplasm] | several | - | - | -
Lead (Pb+2) ABC transporter, periplasmatic | ATP [cytosol] + H2O [cytosol] + Lead [cytosol] => ADP [cytosol] + H+ [cytosol] + Lead [periplasm] + phosphate [cytosol] | several | - | - | -
p-Cresol diffusion extracellular to periplasm | p-Cresol [extracellular space] <=> p-Cresol [periplasm] | several | - | - | -
p-cresol transport via proton symport, periplasmatic | H+ [periplasm] + p-Cresol [periplasm] <=> H+ [cytosol] + p-Cresol [cytosol] | several | - | - | -
Protoheme diffusion extracellular to periplasm | Protoheme [extracellular space] <=> Protoheme [periplasm] | several | - | - | -
Heme transport via ABC system, periplasmatic | ATP [cytosol] + H2O [cytosol] + Protoheme [periplasm] => ADP [cytosol] + H+ [cytosol] + Protoheme [cytosol] + phosphate [cytosol] | several | - | - | -
L-phenylalanine diffusion extracellular to periplasm | L-phenylalanine [extracellular space] <=> L-phenylalanine [periplasm] | several | - | - | -
L-phenylalanine transport via proton symport, periplasmatic | H+ [periplasm] + L-phenylalanine [periplasm] => H+ [cytosol] + L-phenylalanine [cytosol] | several | - | - | -
Transport of L-Phenylalanine  via Diffusion, periplasmatic | L-phenylalanine [periplasm] <=> L-phenylalanine [cytosol] | several | - | - | -
3-(3-Hydroxyphenyl)Propionate Glucuronide diffusion extracellular to periplasm | 3-(3-Hydroxyphenyl)Propionate Glucuronide [extracellular space] <=> 3-(3-Hydroxyphenyl)Propionate Glucuronide [periplasm] | several | - | - | -
Glucuronate transport in via proton symport 3-(3-Hydroxyphenyl)Propionate Glucuronide, periplasmatic | H+ [periplasm] + 3-(3-Hydroxyphenyl)Propionate Glucuronide [periplasm] => H+ [cytosol] + 3-(3-Hydroxyphenyl)Propionate Glucuronide [cytosol] | several | - | - | -
beta-glucuronidase reaction product export 3-(3-hydroxyphenyl)propionate, periplasmatic | p-hydroxyphenylpropionic acid [cytosol] => p-hydroxyphenylpropionic acid [periplasm] | several | - | - | -
p-hydroxyphenylpropionic acid diffusion extracellular to periplasm | p-hydroxyphenylpropionic acid [extracellular space] <=> p-hydroxyphenylpropionic acid [periplasm] | several | - | - | -
Phenacetin Glucuronide diffusion extracellular to periplasm | Phenacetin Glucuronide [extracellular space] <=> Phenacetin Glucuronide [periplasm] | several | - | - | -
Glucuronate transport in via proton symport Phenacetin Glucuronide, periplasmatic | H+ [periplasm] + Phenacetin Glucuronide [periplasm] => H+ [cytosol] + Phenacetin Glucuronide [cytosol] | several | - | - | -
Pimelate diffusion extracellular to periplasm | Pimelate [extracellular space] <=> Pimelate [periplasm] | several | - | - | -
pimelate transport via diffusion, reversible, periplasmatic | Pimelate [periplasm] <=> Pimelate [cytosol] | several | - | - | -
phosphate transport via ABC system, periplasmatic | ATP [cytosol] + H2O [cytosol] + phosphate [periplasm] => ADP [cytosol] + H+ [cytosol] + 2 phosphate [cytosol] | several | - | - | -
PIt6b irreversible, periplasmatic | H+ [periplasm] + phosphate [periplasm] => H+ [cytosol] + phosphate [cytosol] | several | - | - | -
PIt7ir, periplasmatic | 3 Sodium [periplasm] + phosphate [periplasm] => 3 Sodium [cytosol] + phosphate [cytosol] | several | - | - | -
hydrogenphosphate diffusion extracellular to periplasm | phosphate [extracellular space] <=> phosphate [periplasm] | several | - | - | -
(R)-Pantothenate diffusion extracellular to periplasm | (R)-Pantothenate [extracellular space] <=> (R)-Pantothenate [periplasm] | several | - | - | -
Pantothenate sodium symporter, periplasmatic | Sodium [periplasm] + (R)-Pantothenate [periplasm] => Sodium [cytosol] + (R)-Pantothenate [cytosol] | several | - | - | -
Propionate transport via proton symport reversible, periplasmatic | H+ [cytosol] + Propionate [cytosol] <=> H+ [periplasm] + Propionate [periplasm] | several | - | - | -
propionate diffusion extracellular to periplasm | Propionate [extracellular space] <=> Propionate [periplasm] | several | - | - | -
Diphosphate exporter, periplasmatic | Diphosphate [cytosol] => Diphosphate [periplasm] | several | - | - | -
Diphosphate diffusion extracellular to periplasm | Diphosphate [extracellular space] <=> Diphosphate [periplasm] | several | - | - | -
Phenylpropanoate diffusion extracellular to periplasm | Phenylpropanoate [extracellular space] <=> Phenylpropanoate [periplasm] | several | - | - | -
3-phenylpropionate transport via proton symport, reversible, periplasmatic | H+ [periplasm] + Phenylpropanoate [periplasm] <=> H+ [cytosol] + Phenylpropanoate [cytosol] | several | - | - | -
Probenecid Acyl Beta-D-Glucuronide diffusion extracellular to periplasm | Probenecid Acyl Beta-D-Glucuronide [extracellular space] <=> Probenecid Acyl Beta-D-Glucuronide [periplasm] | several | - | - | -
Glucuronate transport in via proton symport Probenecid Acyl Beta-D-Glucuronide, periplasmatic | H+ [periplasm] + Probenecid Acyl Beta-D-Glucuronide [periplasm] => H+ [cytosol] + Probenecid Acyl Beta-D-Glucuronide [cytosol] | several | - | - | -
beta-glucuronidase reaction product export Probenecid, periplasmatic | Probenecid [cytosol] => Probenecid [periplasm] | several | - | - | -
Probenecid diffusion extracellular to periplasm | Probenecid [extracellular space] <=> Probenecid [periplasm] | several | - | - | -
Prontosil Glucuronide diffusion extracellular to periplasm | Prontosil Glucuronide [extracellular space] <=> Prontosil Glucuronide [periplasm] | several | - | - | -
Glucuronate transport in via proton symport Prontosil Glucuronide, periplasmatic | H+ [periplasm] + Prontosil Glucuronide [periplasm] => H+ [cytosol] + Prontosil Glucuronide [cytosol] | several | - | - | -
beta-glucuronidase reaction product export Prontosil, periplasmatic | Prontosil [cytosol] => Prontosil [periplasm] | several | - | - | -
Prontosil diffusion extracellular to periplasm | Prontosil [extracellular space] <=> Prontosil [periplasm] | several | - | - | -
Propranolol Glucuronide diffusion extracellular to periplasm | Propranolol Glucuronide [extracellular space] <=> Propranolol Glucuronide [periplasm] | several | - | - | -
Glucuronate transport in via proton symport Propranolol Glucuronide, periplasmatic | H+ [periplasm] + Propranolol Glucuronide [periplasm] => H+ [cytosol] + Propranolol Glucuronide [cytosol] | several | - | - | -
beta-glucuronidase reaction product export Propranolol, periplasmatic | Propranolol [cytosol] => Propranolol [periplasm] | several | - | - | -
Propranolol diffusion extracellular to periplasm | Propranolol [extracellular space] <=> Propranolol [periplasm] | several | - | - | -
L-proline diffusion extracellular to periplasm | L-proline [extracellular space] <=> L-proline [periplasm] | several | - | - | -
Transport of Proline via Pat4, periplasmatic | L-proline [periplasm] <=> L-proline [cytosol] | several | - | - | -
L-proline transport via ABC system, periplasmatic | ATP [cytosol] + H2O [cytosol] + L-proline [periplasm] => ADP [cytosol] + H+ [cytosol] + phosphate [cytosol] + L-proline [cytosol] | several | - | - | -
L proline transport in via proton symport, periplasmatic | H+ [periplasm] + L-proline [periplasm] => H+ [cytosol] + L-proline [cytosol] | several | - | - | -
Na+/Proline-L Symporter, periplasmatic | Sodium [periplasm] + L-proline [periplasm] => Sodium [cytosol] + L-proline [cytosol] | several | - | - | -
Paroxetine Mii Glucuronide diffusion extracellular to periplasm | Paroxetine Mii Glucuronide [extracellular space] <=> Paroxetine Mii Glucuronide [periplasm] | several | - | - | -
Glucuronate transport in via proton symport Paroxetine Mii Glucuronide, periplasmatic | H+ [periplasm] + Paroxetine Mii Glucuronide [periplasm] => H+ [cytosol] + Paroxetine Mii Glucuronide [cytosol] | several | - | - | -
beta-glucuronidase reaction product export Paroxetine Mii, periplasmatic | Paroxetine Mii [cytosol] => Paroxetine Mii [periplasm] | several | - | - | -
Paroxetine Mii diffusion extracellular to periplasm | Paroxetine Mii [extracellular space] <=> Paroxetine Mii [periplasm] | several | - | - | -
Paroxetine Mi Glucuronide diffusion extracellular to periplasm | Paroxetine Mi Glucuronide [extracellular space] <=> Paroxetine Mi Glucuronide [periplasm] | several | - | - | -
Glucuronate transport in via proton symport Paroxetine Mi Glucuronide, periplasmatic | H+ [periplasm] + Paroxetine Mi Glucuronide [periplasm] => H+ [cytosol] + Paroxetine Mi Glucuronide [cytosol] | several | - | - | -
beta-glucuronidase reaction product export Paroxetine Mi, periplasmatic | Paroxetine Mi [cytosol] => Paroxetine Mi [periplasm] | several | - | - | -
Paroxetine Mi diffusion extracellular to periplasm | Paroxetine Mi [extracellular space] <=> Paroxetine Mi [periplasm] | several | - | - | -
pitavastatin-glucuronide diffusion extracellular to periplasm | pitavastatin-glucuronide [extracellular space] <=> pitavastatin-glucuronide [periplasm] | several | - | - | -
Glucuronate transport in via proton symport pitavastatin-glucuronide, periplasmatic | H+ [periplasm] + pitavastatin-glucuronide [periplasm] => H+ [cytosol] + pitavastatin-glucuronide [cytosol] | several | - | - | -
beta-glucuronidase reaction product export pitavastatin, periplasmatic | pitavastatin [cytosol] => pitavastatin [periplasm] | several | - | - | -
pitavastatin diffusion extracellular to periplasm | pitavastatin [extracellular space] <=> pitavastatin [periplasm] | several | - | - | -
pravastatin glucuronide diffusion extracellular to periplasm | pravastatin glucuronide [extracellular space] <=> pravastatin glucuronide [periplasm] | several | - | - | -
Glucuronate transport in via proton symport pravastatin glucuronide, periplasmatic | H+ [periplasm] + pravastatin glucuronide [periplasm] => H+ [cytosol] + pravastatin glucuronide [cytosol] | several | - | - | -
beta-glucuronidase reaction product export pravastatin, periplasmatic | pravastatin [cytosol] => pravastatin [periplasm] | several | - | - | -
pravastatin diffusion extracellular to periplasm | pravastatin [extracellular space] <=> pravastatin [periplasm] | several | - | - | -
Pyridoxamine diffusion extracellular to periplasm | Pyridoxamine [extracellular space] <=> Pyridoxamine [periplasm] | several | - | - | -
Pyridoxamine transport via ECF transporter, periplasmatic | ATP [cytosol] + H2O [cytosol] + Pyridoxamine [periplasm] => ADP [cytosol] + H+ [cytosol] + phosphate [cytosol] + Pyridoxamine [cytosol] | several | - | - | -
Pyridoxine diffusion extracellular to periplasm | Pyridoxine [extracellular space] <=> Pyridoxine [periplasm] | several | - | - | -
Pyridoxine transport via ECF transporter, periplasmatic | ATP [cytosol] + H2O [cytosol] + Pyridoxine [periplasm] => ADP [cytosol] + H+ [cytosol] + phosphate [cytosol] + Pyridoxine [cytosol] | several | - | - | -
Pyridoxal diffusion extracellular to periplasm | Pyridoxal [extracellular space] <=> Pyridoxal [periplasm] | several | - | - | -
Pyridoxal transport via ECF transporter, periplasmatic | ATP [cytosol] + H2O [cytosol] + Pyridoxal [periplasm] => ADP [cytosol] + H+ [cytosol] + phosphate [cytosol] + Pyridoxal [cytosol] | several | - | - | -
Lactam N-Glucuronide Of R406 diffusion extracellular to periplasm | Lactam N-Glucuronide Of R406 [extracellular space] <=> Lactam N-Glucuronide Of R406 [periplasm] | several | - | - | -
Glucuronate transport in via proton symport Lactam N-Glucuronide Of R406, periplasmatic | H+ [periplasm] + Lactam N-Glucuronide Of R406 [periplasm] => H+ [cytosol] + Lactam N-Glucuronide Of R406 [cytosol] | several | - | - | -
beta-glucuronidase reaction product export R406, periplasmatic | R406 [cytosol] => R406 [periplasm] | several | - | - | -
R406 diffusion extracellular to periplasm | R406 [extracellular space] <=> R406 [periplasm] | several | - | - | -
Glucuronide R529 diffusion extracellular to periplasm | Glucuronide R529 [extracellular space] <=> Glucuronide R529 [periplasm] | several | - | - | -
Glucuronate transport in via proton symport Glucuronide R529, periplasmatic | H+ [periplasm] + Glucuronide R529 [periplasm] => H+ [cytosol] + Glucuronide R529 [cytosol] | several | - | - | -
beta-glucuronidase reaction product export R529, periplasmatic | R529 [cytosol] => R529 [periplasm] | several | - | - | -
R529 diffusion extracellular to periplasm | R529 [extracellular space] <=> R529 [periplasm] | several | - | - | -
R788 (Fostamatinib) diffusion extracellular to periplasm | R788 (Fostamatinib) [extracellular space] <=> R788 (Fostamatinib) [periplasm] | several | - | - | -
regorafenib-N-?î?Ö-glucuronide diffusion extracellular to periplasm | regorafenib-N-ß-glucuronide [extracellular space] <=> regorafenib-N-ß-glucuronide [periplasm] | several | - | - | -
Glucuronate transport in via proton symport regorafenib-glucuronide, periplasmatic | H+ [periplasm] + regorafenib-N-ß-glucuronide [periplasm] => H+ [cytosol] + regorafenib-N-ß-glucuronide [cytosol] | several | - | - | -
beta-glucuronidase reaction product export regorafenib, periplasmatic | Regorafenib [cytosol] => Regorafenib [periplasm] | several | - | - | -
Regorafenib diffusion extracellular to periplasm | Regorafenib [extracellular space] <=> Regorafenib [periplasm] | several | - | - | -
Repaglinide Acyl-Beta-D-Glucuronide diffusion extracellular to periplasm | Repaglinide Acyl-Beta-D-Glucuronide [extracellular space] <=> Repaglinide Acyl-Beta-D-Glucuronide [periplasm] | several | - | - | -
Glucuronate transport in via proton symport Repaglinide Acyl-Beta-D-Glucuronide, periplasmatic | H+ [periplasm] + Repaglinide Acyl-Beta-D-Glucuronide [periplasm] => H+ [cytosol] + Repaglinide Acyl-Beta-D-Glucuronide [cytosol] | several | - | - | -
beta-glucuronidase reaction product export Repaglinide, periplasmatic | Repaglinide [cytosol] => Repaglinide [periplasm] | several | - | - | -
Repaglinide diffusion extracellular to periplasm | Repaglinide [extracellular space] <=> Repaglinide [periplasm] | several | - | - | -
Riboflavin diffusion extracellular to periplasm | Riboflavin [extracellular space] <=> Riboflavin [periplasm] | several | - | - | -
riboflavin transport in via proton symport reversible, periplasmatic | H+ [periplasm] + Riboflavin [periplasm] <=> H+ [cytosol] + Riboflavin [cytosol] | several | - | - | -
D-ribose diffusion extracellular to periplasm | D-ribose [extracellular space] <=> D-ribose [periplasm] | several | - | - | -
D-ribose transport via ABC system, periplasmatic | ATP [cytosol] + H2O [cytosol] + D-ribose [periplasm] => ADP [cytosol] + H+ [cytosol] + phosphate [cytosol] + D-ribose [cytosol] | several | 3.6.3.17 | - | -
D-ribose transport out via ABC system, periplasmatic | ATP [cytosol] + H2O [cytosol] + D-ribose [cytosol] => ADP [cytosol] + H+ [cytosol] + phosphate [cytosol] + D-ribose [periplasm] | several | - | - | -
L-Rhamnose diffusion extracellular to periplasm | L-Rhamnose [extracellular space] <=> L-Rhamnose [periplasm] | several | - | - | -
L-rhamnose transport via proton symport, periplasmatic | H+ [periplasm] + L-Rhamnose [periplasm] <=> H+ [cytosol] + L-Rhamnose [cytosol] | several | - | - | -
SKF 104557 Carbamyl Glucuronide diffusion extracellular to periplasm | SKF 104557 Carbamyl Glucuronide [extracellular space] <=> SKF 104557 Carbamyl Glucuronide [periplasm] | several | - | - | -
Glucuronate transport in via proton symport SKF 104557 Carbamyl Glucuronide, periplasmatic | H+ [periplasm] + SKF 104557 Carbamyl Glucuronide [periplasm] => H+ [cytosol] + SKF 104557 Carbamyl Glucuronide [cytosol] | several | - | - | -
beta-glucuronidase reaction product export SKF 104557  (N-Despropyl Ropinirole), periplasmatic | SKF 104557 (N-Despropyl Ropinirole) [cytosol] => SKF 104557 (N-Despropyl Ropinirole) [periplasm] | several | - | - | -
SKF 104557  (N-Despropyl Ropinirole) diffusion extracellular to periplasm | SKF 104557 (N-Despropyl Ropinirole) [extracellular space] <=> SKF 104557 (N-Despropyl Ropinirole) [periplasm] | several | - | - | -
SKF 96990 Glucuronide diffusion extracellular to periplasm | SKF 96990 Glucuronide [extracellular space] <=> SKF 96990 Glucuronide [periplasm] | several | - | - | -
Glucuronate transport in via proton symport SKF 96990 Glucuronide, periplasmatic | H+ [periplasm] + SKF 96990 Glucuronide [periplasm] => H+ [cytosol] + SKF 96990 Glucuronide [cytosol] | several | - | - | -
beta-glucuronidase reaction product export SKF 96990, periplasmatic | SKF 96990 [cytosol] => SKF 96990 [periplasm] | several | - | - | -
SKF 96990 diffusion extracellular to periplasm | SKF 96990 [extracellular space] <=> SKF 96990 [periplasm] | several | - | - | -
SKF 89124 Glucuronide diffusion extracellular to periplasm | SKF 89124 Glucuronide [extracellular space] <=> SKF 89124 Glucuronide [periplasm] | several | - | - | -
Glucuronate transport in via proton symport SKF 89124 Glucuronide, periplasmatic | H+ [periplasm] + SKF 89124 Glucuronide [periplasm] => H+ [cytosol] + SKF 89124 Glucuronide [cytosol] | several | - | - | -
beta-glucuronidase reaction product export Hydroxy Ropinirole, periplasmatic | Hydroxy Ropinirole [cytosol] => Hydroxy Ropinirole [periplasm] | several | - | - | -
Hydroxy Ropinirole diffusion extracellular to periplasm | Hydroxy Ropinirole [extracellular space] <=> Hydroxy Ropinirole [periplasm] | several | - | - | -
rosuvastatin-glucuronide diffusion extracellular to periplasm | rosuvastatin-glucuronide [extracellular space] <=> rosuvastatin-glucuronide [periplasm] | several | - | - | -
Glucuronate transport in via proton symport rosuvastatin-glucuronide, periplasmatic | H+ [periplasm] + rosuvastatin-glucuronide [periplasm] => H+ [cytosol] + rosuvastatin-glucuronide [cytosol] | several | - | - | -
beta-glucuronidase reaction product export rosuvastatin, periplasmatic | rosuvastatin [cytosol] => rosuvastatin [periplasm] | several | - | - | -
rosuvastatin diffusion extracellular to periplasm | rosuvastatin [extracellular space] <=> rosuvastatin [periplasm] | several | - | - | -
R-6-Hydroxywarfarin Glucuronate diffusion extracellular to periplasm | R-6-Hydroxywarfarin Glucuronate [extracellular space] <=> R-6-Hydroxywarfarin Glucuronate [periplasm] | several | - | - | -
Glucuronate transport in via proton symport R-6-Hydroxywarfarin Glucuronate, periplasmatic | R-6-Hydroxywarfarin Glucuronate [periplasm] + H+ [periplasm] => R-6-Hydroxywarfarin Glucuronate [cytosol] + H+ [cytosol] | several | - | - | -
beta-glucuronidase reaction product export R-6-Hydroxywarfarin, periplasmatic | R-6-Hydroxywarfarin [cytosol] => R-6-Hydroxywarfarin [periplasm] | several | - | - | -
R-6-Hydroxywarfarin diffusion extracellular to periplasm | R-6-Hydroxywarfarin [extracellular space] <=> R-6-Hydroxywarfarin [periplasm] | several | - | - | -
R-7-Hydroxy Warfarin Glucuronate diffusion extracellular to periplasm | R-7-Hydroxy Warfarin Glucuronate [extracellular space] <=> R-7-Hydroxy Warfarin Glucuronate [periplasm] | several | - | - | -
Glucuronate transport in via proton symport R-7-Hydroxy Warfarin Glucuronate, periplasmatic | R-7-Hydroxy Warfarin Glucuronate [periplasm] + H+ [periplasm] => R-7-Hydroxy Warfarin Glucuronate [cytosol] + H+ [cytosol] | several | - | - | -
beta-glucuronidase reaction product export R-7-Hydroxywarfarin, periplasmatic | R-7-Hydroxywarfarin [cytosol] => R-7-Hydroxywarfarin [periplasm] | several | - | - | -
R-7-Hydroxywarfarin diffusion extracellular to periplasm | R-7-Hydroxywarfarin [extracellular space] <=> R-7-Hydroxywarfarin [periplasm] | several | - | - | -
R-8-Hydroxywarfarin Glucuronate diffusion extracellular to periplasm | R-8-Hydroxywarfarin Glucuronate [extracellular space] <=> R-8-Hydroxywarfarin Glucuronate [periplasm] | several | - | - | -
Glucuronate transport in via proton symport R-8-Hydroxywarfarin Glucuronate, periplasmatic | R-8-Hydroxywarfarin Glucuronate [periplasm] + H+ [periplasm] => R-8-Hydroxywarfarin Glucuronate [cytosol] + H+ [cytosol] | several | - | - | -
beta-glucuronidase reaction product export R-8-Hydroxywarfarin, periplasmatic | R-8-Hydroxywarfarin [cytosol] => R-8-Hydroxywarfarin [periplasm] | several | - | - | -
R-8-Hydroxywarfarin diffusion extracellular to periplasm | R-8-Hydroxywarfarin [extracellular space] <=> R-8-Hydroxywarfarin [periplasm] | several | - | - | -
Salicin diffusion extracellular to periplasm | Salicin [extracellular space] <=> Salicin [periplasm] | several | - | - | -
salicin transport via PEP:Pyr PTS, periplasmatic | Phosphoenolpyruvate [cytosol] + Salicin [periplasm] => Pyruvate [cytosol] + Salicin 6-phosphate [cytosol] | several | - | - | -
D-glucitol diffusion extracellular to periplasm | D-glucitol [extracellular space] <=> D-glucitol [periplasm] | several | - | - | -
D sorbitol transport via PEPPyr PTS, periplasmatic | Phosphoenolpyruvate [cytosol] + D-glucitol [periplasm] => Pyruvate [cytosol] + D-Sorbitol 6-phosphate [cytosol] | several | - | - | -
beta-glucuronidase reaction product export Sb-611855 (Intermediate Of M3), periplasmatic | Sb-611855 (Intermediate Of M3) [cytosol] => Sb-611855 (Intermediate Of M3) [periplasm] | several | - | - | -
Sb-611855 (Intermediate Of M3) diffusion extracellular to periplasm | Sb-611855 (Intermediate Of M3) [extracellular space] <=> Sb-611855 (Intermediate Of M3) [periplasm] | several | - | - | -
beta-glucuronidase reaction product export Sb_Y (Intermediate Of M4), periplasmatic | Sb_Y (Intermediate Of M4) [cytosol] => Sb_Y (Intermediate Of M4) [periplasm] | several | - | - | -
Sb_Y (Intermediate Of M4) diffusion extracellular to periplasm | Sb_Y (Intermediate Of M4) [extracellular space] <=> Sb_Y (Intermediate Of M4) [periplasm] | several | - | - | -
SCH 488128 diffusion extracellular to periplasm | SCH 488128 [extracellular space] <=> SCH 488128 [periplasm] | several | - | - | -
Glucuronate transport in via proton symport SCH 488128, periplasmatic | H+ [periplasm] + SCH 488128 [periplasm] => H+ [cytosol] + SCH 488128 [cytosol] | several | - | - | -
SCH 57871 Glucuronide diffusion extracellular to periplasm | SCH 57871 Glucuronide [extracellular space] <=> SCH 57871 Glucuronide [periplasm] | several | - | - | -
Glucuronate transport in via proton symport SCH 57871 Glucuronide, periplasmatic | H+ [periplasm] + SCH 57871 Glucuronide [periplasm] => H+ [cytosol] + SCH 57871 Glucuronide [cytosol] | several | - | - | -
beta-glucuronidase reaction product export SCH 57871, periplasmatic | SCH 57871 [cytosol] => SCH 57871 [periplasm] | several | - | - | -
SCH 57871 diffusion extracellular to periplasm | SCH 57871 [extracellular space] <=> SCH 57871 [periplasm] | several | - | - | -

Subsystem: Transport, periplasmatic